GCF_022693625.1 (pascalaldo/bigg_models_data): Lysine biosynthesis
Organism: an organism or community that the file does not name
4 reactions and 3 genes.
The model file names no subsystems; reactions are grouped by the subsystem or pathway that their identifiers have in BiGG, VMH, KEGG or MetaCyc, so a group may be only a fragment of its pathway.

1. Dihydrodipicolinate reductase (NADH) reversible (DHDPRx_r), EC 1.3.1.26
   2,3-Dihydrodipicolinate + H+ + Nicotinamide adenine dinucleotide - reduced -> Nicotinamide adenine dinucleotide + 2,3,4,5-Tetrahydrodipicolinate  (cytosol)
   Genes: CLOINNGCF_022693625_18200
   MetaNetX MNXR134417

2. L-2,3,4,5-tetrahydrodipicolinate N2-acetyltransferase (THPAT), EC 2.3.1.-, 2.3.1.89
   Acetyl-CoA + H2O + 2,3,4,5-Tetrahydrodipicolinate <-> Coenzyme A + N-Acetyl-L-2-amino-6-oxopimelate  (cytosol)
   Genes: CLOINNGCF_022693625_18195
   Rhea 13085, 13086; KEGG R04364; MetaNetX MNXR95864

3. E N-acetyl-L,L-diaminopimelate aminotransferase (ADAPAT), EC 2.6.1.-
   L-Glutamate + N-Acetyl-L-2-amino-6-oxopimelate <-> 2-Oxoglutarate + N6-Acetyl-LL-2,6-diaminoheptanedioate  (cytosol)
   Rhea 25315, 25316; KEGG R04467; MetaNetX MNXR95434

4. N-acetyl-L,L-diaminopimelate deacetylase (DAPDA), EC 3.5.1.47
   H2O + N6-Acetyl-LL-2,6-diaminoheptanedioate <-> LL-2,6-Diaminoheptanedioate + Acetate  (cytosol)
   Genes: CLOINNGCF_022693625_18225
   Rhea 20405, 20406; KEGG R02733; MetaNetX MNXR97140

Genes: CLOINNGCF_022693625_18225, CLOINNGCF_022693625_18200, CLOINNGCF_022693625_18195